# Nicotinate and nicotinamide metabolism - Agaricus bisporus var. bisporus H97
KEGG pathway abv00760
Organism: Agaricus bisporus var. bisporus H97 (Eukaryotes > Fungi > Basidiomycetes > Agaricomycetes)
Projected from a reference pathway through KEGG orthologs, so not all of it need apply to this organism.
Class: Metabolism > Metabolism of cofactors and vitamins

NAD biosynthesis, aspartate => quinolinate => NAD (module M00115, partly present):
1) L-Aspartate => Iminoaspartate. Reaction R00481 or R07410 or R07407. No gene is listed for this step.
2) Iminoaspartate => Quinolinate. Reaction R04292. No gene is listed for this step.
3) Quinolinate => Nicotinate D-ribonucleotide. Nicotinate D-ribonucleotide + Diphosphate + CO2 <=> Quinolinate + 5-Phospho-alpha-D-ribose 1-diphosphate (R03348, EC 2.4.2.19). Catalysed by nicotinate-nucleotide pyrophosphorylase (carboxylating): AGABI2DRAFT_203288 (AGABI2DRAFT203288).
4) Nicotinate D-ribonucleotide <=> Deamino-NAD+. ATP + Nicotinate D-ribonucleotide <=> Diphosphate + Deamino-NAD+ (R03005, EC 2.7.7.1, 2.7.7.18). Catalysed by nicotinamide mononucleotide adenylyltransferase: AGABI2DRAFT_221910 (AGABI2DRAFT221910); nicotinamide-nucleotide adenylyltransferase: AGABI2DRAFT_183846 (AGABI2DRAFT183846).
5) Deamino-NAD+ => NAD+. ATP + Deamino-NAD+ + L-Glutamine + H2O <=> AMP + Diphosphate + NAD+ + L-Glutamate (R00257, EC 6.3.5.1). Catalysed by NAD+ synthase (glutamine-hydrolysing): AGABI2DRAFT_71173 (AGABI2DRAFT71173).

Further reactions:
* Succinate semialdehyde => Succinate. Succinate semialdehyde + NAD+ + H2O <=> Succinate + NADH + H+ (R00713, EC 1.2.1.16). Catalysed by succinate-semialdehyde dehydrogenase / glutarate-semialdehyde dehydrogenase: AGABI2DRAFT_195703 (AGABI2DRAFT195703).
* Succinate semialdehyde => Succinate. Succinate semialdehyde + NADP+ + H2O <=> Succinate + NADPH + H+ (R00714, EC 1.2.1.16, 1.2.1.79). Catalysed by succinate-semialdehyde dehydrogenase / glutarate-semialdehyde dehydrogenase: AGABI2DRAFT_195703.
* Nicotinate D-ribonucleotide <=> Nicotinate. Nicotinate D-ribonucleotide + Diphosphate + ADP + Orthophosphate <=> Nicotinate + 5-Phospho-alpha-D-ribose 1-diphosphate + ATP + H2O + H+ (R01724, EC 6.3.4.21). Catalysed by nicotinate phosphoribosyltransferase: AGABI2DRAFT_191202 (AGABI2DRAFT191202).
* Nicotinate D-ribonucleotide => Nicotinate D-ribonucleoside. Nicotinate D-ribonucleotide + H2O <=> Nicotinate D-ribonucleoside + Orthophosphate (R03346, EC 3.1.3.5, 3.1.3.-). Catalysed by 5'-nucleotidase: AGABI2DRAFT_216759 (AGABI2DRAFT216759); 5'/3'-nucleotidase: AGABI2DRAFT_193599 (AGABI2DRAFT193599), AGABI2DRAFT_227511 (AGABI2DRAFT227511); pyrimidine and pyridine-specific 5'-nucleotidase: AGABI2DRAFT_192019 (AGABI2DRAFT192019), AGABI2DRAFT_188160 (AGABI2DRAFT188160).
* Nicotinate D-ribonucleoside <=> Nicotinate. Nicotinate D-ribonucleoside + Orthophosphate <=> Nicotinate + alpha-D-Ribose 1-phosphate + H+ (R02295, EC 2.4.2.1). Catalysed by purine-nucleoside phosphorylase: AGABI2DRAFT_187748 (AGABI2DRAFT187748).
* Nicotinate D-ribonucleoside => Nicotinate D-ribonucleotide. Nicotinate D-ribonucleotide + ADP <=> Nicotinate D-ribonucleoside + ATP (R03347, EC 2.7.1.173). Catalysed by nicotinamide/nicotinate riboside kinase: AGABI2DRAFT_178287 (AGABI2DRAFT178287).
* Nicotinate D-ribonucleoside => Nicotinate. Nicotinate D-ribonucleoside + H2O <=> Nicotinate + D-Ribose (R10046, EC 3.2.2.3). Catalysed by uridine nucleosidase: AGABI2DRAFT_228399 (AGABI2DRAFT228399).
* Deamino-NAD+ => Nicotinate D-ribonucleotide. Deamino-NAD+ + H2O <=> AMP + Nicotinate D-ribonucleotide (R03004, EC 3.6.1.22). Catalysed by NAD+ diphosphatase: AGABI2DRAFT_192827 (AGABI2DRAFT192827).
* NAD+ => Nicotinamide D-ribonucleotide. NAD+ + H2O <=> AMP + Nicotinamide D-ribonucleotide (R00103, EC 3.6.1.22). Catalysed by NAD+ diphosphatase: AGABI2DRAFT_192827.
* Nicotinamide D-ribonucleotide <=> NAD+. ATP + Nicotinamide D-ribonucleotide <=> Diphosphate + NAD+ (R00137, EC 2.7.7.1, 2.7.7.18). Catalysed by nicotinamide mononucleotide adenylyltransferase: AGABI2DRAFT_221910; nicotinamide-nucleotide adenylyltransferase: AGABI2DRAFT_183846.
* NAD+ => NADP+. ATP + NAD+ <=> ADP + NADP+ (R00104, EC 2.7.1.23). Catalysed by NAD+ kinase: AGABI2DRAFT_221313 (AGABI2DRAFT221313).
* NAD+ => Nicotinamide. NAD+ + Histone N6-acetyl-L-lysine + H2O <=> Nicotinamide + Histone-L-lysine + O-Acetyl-ADP-ribose + H+ (R10633, EC 2.3.1.286). Catalysed by NAD-dependent protein deacetylase SIR2: AGABI2DRAFT_224508 (AGABI2DRAFT224508), AGABI2DRAFT_189378 (AGABI2DRAFT189378); NAD-dependent protein deacetylase/lipoamidase sirtuin 4: AGABI2DRAFT_185963 (AGABI2DRAFT185963); NAD-dependent protein deacetylase sirtuin 5: AGABI2DRAFT_187357 (AGABI2DRAFT187357).
* NAD+ => Nicotinamide. NAD+ + Protein N6-acetyl-L-lysine + H2O <=> Nicotinamide + Protein lysine + O-Acetyl-ADP-ribose + H+ (R10634, EC 2.3.1.286). Catalysed by NAD-dependent protein deacetylase SIR2: AGABI2DRAFT_224508, AGABI2DRAFT_189378; NAD-dependent protein deacetylase/lipoamidase sirtuin 4: AGABI2DRAFT_185963; NAD-dependent protein deacetylase sirtuin 5: AGABI2DRAFT_187357.
* NAD+ <=> NADP+. NADPH + NAD+ + H+ <=> NADP+ + NADH + H+ (R13176, EC 7.1.1.1). Catalysed by proton-translocating NAD(P)+ transhydrogenase: AGABI2DRAFT_133877 (AGABI2DRAFT133877).
* Nicotinamide D-ribonucleotide => Nicotinamide-beta-riboside. Nicotinamide D-ribonucleotide + H2O <=> Nicotinamide-beta-riboside + Orthophosphate (R02323, EC 3.1.3.5, 3.1.3.-). Catalysed by 5'-nucleotidase: AGABI2DRAFT_216759; 5'/3'-nucleotidase: AGABI2DRAFT_193599, AGABI2DRAFT_227511; pyrimidine and pyridine-specific 5'-nucleotidase: AGABI2DRAFT_192019, AGABI2DRAFT_188160.
* Nicotinamide-beta-riboside => Nicotinamide. Nicotinamide-beta-riboside + H2O <=> Nicotinamide + D-Ribose (R01273, EC 3.2.2.3). Catalysed by uridine nucleosidase: AGABI2DRAFT_228399.
* Nicotinamide-beta-riboside <=> Nicotinamide. Nicotinamide-beta-riboside + Orthophosphate <=> Nicotinamide + alpha-D-Ribose 1-phosphate (R02294, EC 2.4.2.1). Catalysed by purine-nucleoside phosphorylase: AGABI2DRAFT_187748.
* Nicotinamide-beta-riboside => Nicotinamide D-ribonucleotide. ATP + Nicotinamide-beta-riboside <=> ADP + Nicotinamide D-ribonucleotide (R02324, EC 2.7.1.22). Catalysed by nicotinamide/nicotinate riboside kinase: AGABI2DRAFT_178287.
